One subsystem of SRR9275180.asm1 (Gibbons-Lab/2021_microbiome_course_data), a genome-scale metabolic model of an organism or community that the file does not name: 7 reactions and 12 genes.
The model file names no subsystems; reactions are grouped by the subsystem or pathway that their identifiers have in BiGG, VMH, KEGG or MetaCyc, so a group may be only a fragment of its pathway.

1. Alanine racemase, EC 5.1.1.1
   L-Alanine ⇌ D-Alanine  (cytosol)
   Genes: k141_0_176 or k141_34_4

2. L-alanine transaminase, EC 2.6.1.2
   2-Oxoglutarate + L-Alanine ⇌ L-Glutamate + Pyruvate  (cytosol)
   Genes: k141_16_85 or k141_38_51 or k141_51_67 or k141_55_67

3. Aspartate transaminase, EC 2.6.1.1
   2-Oxoglutarate + L-Aspartate ⇌ L-Glutamate + Oxaloacetate  (cytosol)
   Genes: k141_32_15 or k141_38_51 or k141_3_5 or k141_51_67 or k141_55_67

4. L-asparaginase, EC 3.5.1.1, 3.5.1.38, 3.5.5.4
   L-Asparagine + H2O → L-Aspartate + Ammonium  (cytosol)
   Genes: k141_69_3 or k141_9_6

5. Asparagine synthase (glutamine-hydrolysing), EC 6.3.5.4
   L-Aspartate + ATP + L-Glutamine + H2O → AMP + L-Asparagine + L-Glutamate + H+ + Diphosphate  (cytosol)
   Genes: k141_69_3

6. L-aspartate oxidase, EC 1.4.3.16, 1.4.3.2
   L-Aspartate + H2O + O2 → Hydrogen peroxide + Ammonium + Oxaloacetate  (cytosol)
   Genes: k141_54_52

7. L-aspartase, EC 4.3.1.1
   L-Aspartate → Fumarate + Ammonium  (cytosol)
   Genes: k141_0_90

Subsystem: Alanine and Aspartate Metabolism